One subsystem of model_synecho (BioSystemsUM/biomeneco), a genome-scale metabolic model of an organism or community that the file does not name: 9 reactions and 3 genes.

1. (5aS)-5,5a-Dihydrophenazine-1,6-dicarboxylate <=> 5,10-Dihydrophenazine-1,6-dicarboxylate
   (5aS)-5,5a-Dihydrophenazine-1,6-dicarboxylate ⇌ 5,10-Dihydrophenazine-1,6-dicarboxylate  (cytoplasmic)

2. 5,10-Dihydrophenazine-1,6-dicarboxylate + Oxygen <=> Phenazine-1,6-dicarboxylic acid + Hydrogen peroxide
   Oxygen + 5,10-Dihydrophenazine-1,6-dicarboxylate ⇌ Hydrogen peroxide + Phenazine-1,6-dicarboxylic acid  (cytoplasmic)

3. (10aS)-10,10a-Dihydrophenazine-1-carboxylate <=> 5,10-Dihydrophenazine-1-carboxylate
   (10aS)-10,10a-Dihydrophenazine-1-carboxylate ⇌ 5,10-Dihydrophenazine-1-carboxylate  (cytoplasmic)

4. 5,10-Dihydrophenazine-1-carboxylate + Oxygen <=> Phenazine-1-carboxylate + Hydrogen peroxide
   5,10-Dihydrophenazine-1-carboxylate + Oxygen ⇌ Hydrogen peroxide + Phenazine-1-carboxylate  (cytoplasmic)

5. (1R,6R)-1,4,5,5a,6,9-Hexahydrophenazine-1,6-dicarboxylate + Oxygen <=> (1R,10aS)-1,4,10,10a-Tetrahydrophenazine-1-carboxylate + Hydrogen peroxide + CO2
   Oxygen + (1R,6R)-1,4,5,5a,6,9-Hexahydrophenazine-1,6-dicarboxylate ⇌ Hydrogen peroxide + CO2 + (1R,10aS)-1,4,10,10a-Tetrahydrophenazine-1-carboxylate  (cytoplasmic)

6. (1R,10aS)-1,4,10,10a-Tetrahydrophenazine-1-carboxylate <=> (1R)-1,4,5,10-Tetrahydrophenazine-1-carboxylate
   (1R,10aS)-1,4,10,10a-Tetrahydrophenazine-1-carboxylate ⇌ (1R)-1,4,5,10-Tetrahydrophenazine-1-carboxylate  (cytoplasmic)

7. (1R)-1,4,5,10-Tetrahydrophenazine-1-carboxylate + Oxygen <=> 5,10-Dihydrophenazine + Hydrogen peroxide + CO2
   (1R)-1,4,5,10-Tetrahydrophenazine-1-carboxylate + Oxygen ⇌ 5,10-Dihydrophenazine + Hydrogen peroxide + CO2  (cytoplasmic)

8. 5,10-Dihydrophenazine + Oxygen <=> Phenazine + Hydrogen peroxide
   Oxygen + 5,10-Dihydrophenazine ⇌ Hydrogen peroxide + Phenazine  (cytoplasmic)

9. Chorismate + L-Glutamine => Anthranilate + Pyruvate + L-Glutamate, EC 4.1.3.27
   L-Glutamine + Chorismate → Anthranilate + L-Glutamate + Pyruvate + H+  (cytoplasmic)
   Genes: WP_014407140.1 or WP_010872839.1 or WP_010871318.1

Subsystem: Phenazine biosynthesis